One subsystem of AGORA2 Staphylococcus aureus B40723, a genome-scale metabolic model of Staphylococcus aureus B40723, version 2.01: 14 reactions and 13 genes.

- D-ribulose 5-phosphate(2-) -> 3,4-dihydroxy-2-butanone 4-phosphate + Formate + H+ in the cytosol. 3,4-Dihydroxy-2-butanone-4-phosphate synthase (EC 4.1.99.12), encoded by 1157037.3.1677_6.peg. MetaNetX MNXR26412.
- 4-(1-D-Ribitylamino)-5-aminouracil + 3,4-dihydroxy-2-butanone 4-phosphate -> 6,7-Dimethyl-8-(1-D-ribityl)lumazine + 2 H2O + phosphate in the cytosol. riboflavin synthase (EC 2.5.1.9), encoded by 1157037.3.1676_8.peg. MetaNetX MNXR82301.
- 2 6,7-Dimethyl-8-(1-D-ribityl)lumazine -> 4-(1-D-Ribitylamino)-5-aminouracil + Riboflavin in the cytosol. riboflavin synthase (EC 2.5.1.9), encoded by 1157037.3.1678_10.peg. MetaNetX MNXR84099.
- ATP + Riboflavin -> ADP + FMN + H+ in the cytosol. Riboflavin Kinase (EC 2.7.1.26), encoded by 1157037.3.1183_17_19.peg. KEGG R00549; MetaNetX MNXR103429.
- ATP + FMN + H+ -> FAD + Diphosphate in the cytosol. FMN Adenylyltransferase (EC 2.7.7.2), encoded by 1157037.3.1183_17_19.peg. Rhea 17240; KEGG R00161; MetaNetX MNXR95501.
- FMN + H+ + NADH -> Reduced FMN + NAD+ in the cytosol. FMN reductase (EC 1.5.1.29), encoded by U1G_RS05465. MetaNetX MNXR69003.
- 2,5-Diamino-6-(ribosylamino)-4-(3H)-pyrimidinone 5-phosphate + H2O + H+ -> 5-Amino-6-(5-phosphoribosylamino)uracil + Ammonium in the cytosol. diaminohydroxyphosphoribosylaminopryrimidine deaminase (25drapp) (EC 3.5.4.26), encoded by 1157037.3.1679_2_5.peg.
- 5-Amino-6-(5-phosphoribosylamino)uracil + H+ + NADPH -> 5-Amino-6-(5-phosphoribitylamino)uracil + NADP+ in the cytosol. 5-amino-6-(5-phosphoribosylamino)uracil reductase (EC 1.1.1.193), encoded by 1157037.3.1679_2_5.peg. MetaNetX MNXR745.
- 5-Amino-6-(5-phosphoribitylamino)uracil + H2O -> 4-(1-D-Ribitylamino)-5-aminouracil + phosphate in the cytosol. pyrimidine phosphatase (EC 3.1.3.-), encoded by 1157037.3.878.peg. MetaNetX MNXR4352.
- 4 Fe2+ + 4 H+ + O2 -> 4 Fe3+ + 2 H2O in the cytosol. Ferroxidase (EC 1.16.3.1), encoded by U1G_RS07380. MetaNetX MNXR2250.
- GTP + 3 H2O -> 2,5-Diamino-6-hydroxy-4-(5-phosphoribosylamino)-pyrimidine + Formate + 2 H+ + Diphosphate in the cytosol. GTP cyclohydrolase II (EC 3.5.4.25), encoded by 1157037.3.1677_6.peg. MetaNetX MNXR2835.
- 2,5-Diamino-6-hydroxy-4-(5-phosphoribosylamino)-pyrimidine + H2O + H+ -> 5-Amino-6-(5-phosphoribosylamino)uracil + Ammonium in the cytosol. diaminohydroxyphosphoribosylaminopyrimidine deaminase (EC 3.5.4.26), encoded by U1G_RS16900 and U1G_RS16900. MetaNetX MNXR82287.
- ATP + GTP -> AMP + Guanosine 3-diphosphate 5-triphosphate + H+ in the cytosol. GTP diphosphokinase (EC 2.7.6.5), encoded by U1G_RS16255 or (U1G_RS09175 or U1G_RS13170). MetaNetX MNXR69192.
- H2O + NMN -> phosphate + N-Ribosylnicotinamide in the cytosol. 5-Nucleotidase (dTMP) (EC 3.1.3.35, 3.1.3.5, 3.1.3.89), encoded by U1G_RS10310. MetaNetX MNXR15016.

Genes: 1157037.3.1679_2_5.peg, 1157037.3.1677_6.peg, U1G_RS16900, U1G_RS07380, 1157037.3.1183_17_19.peg, U1G_RS05465, U1G_RS16255, U1G_RS09175, U1G_RS13170, U1G_RS10310, 1157037.3.878.peg, 1157037.3.1676_8.peg, 1157037.3.1678_10.peg

Subsystem: Vitamin B2 metabolism